One subsystem of Path2Models BMID000000142309, a genome-scale metabolic model of Helicobacter cinaedi ATCC BAA-847: 13 reactions and 9 genes.
The model assigns no subsystems; reactions are grouped by the KEGG pathway of their KEGG reaction, so a group may be only a fragment of its pathway. Arrows are two-way because the pipeline did not curate directions.

1. UDP-N-acetylmuramoyl-L-alanyl-D-glutamyl-meso-2,6-diaminoheptanedioate:D-alanyl-D-alanine ligase(ADP-forming), EC 6.3.2.10, 6.3.2.15
   H(+) + UDP-N-acetylmuramoyl-L-alanyl-D-glutamyl-6-carboxy-L-lysyl-D-alanyl-D-alanine + ADP + phosphate ⇌ UDP-N-acetylmuramoyl-L-alanyl-D-gamma-glutamyl-meso-2,6-diaminoheptanedioate(4-) + ATP + D-alanyl-D-alanine  (intracellular)
   Genes: HCBAA847_0695

2. D-alanine:D-alanine ligase (ADP-forming), EC 6.3.2.4
   H(+) + D-alanyl-D-alanine + ADP + phosphate ⇌ 2 D-alanine zwitterion + ATP  (intracellular)
   Genes: HCBAA847_0692

3. UDP-N-acetylmuramoyl-L-alanyl-D-glutamyl-L-lysine:alanyl-D-alanine ligase (ADP-forming), EC 6.3.2.10
   H(+) + ADP + UDP-N-acetyl-alpha-D-muramoyl-L-alanyl-gamma-D-glutamyl-L-lysyl-D-alanyl-D-alanine + phosphate ⇌ ATP + D-alanyl-D-alanine + UDP-N-acetylmuramoyl-L-alanyl-D-gamma-glutamyl-L-lysine(3-)  (intracellular)
   Genes: HCBAA847_0695

4. UDP-N-acetylmuramoyl-L-alanyl-D-glutamate:(L)-meso-2,6-diaminoheptanedioate gamma-ligase (ADP-forming), EC 6.3.2.13
   H(+) + UDP-N-acetylmuramoyl-L-alanyl-D-gamma-glutamyl-meso-2,6-diaminoheptanedioate(4-) + ADP + phosphate ⇌ ATP + meso-2,6-diaminopimelic acid dizwitterion + UDP-N-acetylmuramoyl-L-alanyl-D-glutamate(4-)  (intracellular)
   Genes: HCBAA847_1060

5. UDP-N-acetylmuramoyl-L-alanine:D-glutamate ligase(ADP-forming), EC 6.3.2.9
   H(+) + ADP + phosphate + UDP-N-acetylmuramoyl-L-alanyl-D-glutamate(4-) ⇌ UDP-N-acetylmuramoyl-L-alaninate(3-) + ATP + D-glutamate  (intracellular)
   Genes: HCBAA847_0032

6. UDP-N-acetylmuramate:L-alanine ligase (ADP-forming), EC 6.3.2.8
   H(+) + UDP-N-acetylmuramoyl-L-alaninate(3-) + ADP + phosphate ⇌ ATP + L-alanine zwitterion + UDP-N-acetyl-alpha-D-muramate  (intracellular)
   Genes: HCBAA847_1754

7. UDP-N-acetylmuramate:NADP+ oxidoreductase, EC 1.1.1.158
   H(+) + NADH(2-) + UDP-N-acetyl-3-O-(1-carboxylatovinyl)-alpha-D-glucosamine ⇌ UDP-N-acetyl-alpha-D-muramate + NAD(+)  (intracellular)
   Genes: HCBAA847_1325

8. UDP-N-acetylmuramate:NADP+ oxidoreductase, EC 1.1.1.158
   H(+) + UDP-N-acetyl-3-O-(1-carboxylatovinyl)-alpha-D-glucosamine + NADPH ⇌ NADP(+) + UDP-N-acetyl-alpha-D-muramate  (intracellular)
   Genes: HCBAA847_1325

9. UDP-N-acetyl-D-glucosamine:N-acetyl-alpha-D-muramyl(oyl-L-Ala-gamma-D-Glu-L-Lys-D-Ala-D-Ala)-diphosphoundecaprenol 4-beta-N-acetylglucosaminlytransferase, EC 2.4.1.227
   H(+) + undecaprenyldiphosphonato-N-acetyl-(N-acetylglucosaminyl)muramoyl-L-alanyl-gamma-D-glutamyl-L-lysyl-D-alanyl-D-alanine + UDP ⇌ undecaprenyldiphosphonato-N-acetylmuramoyl-L-alanyl-D-gamma-glutamyl-L-lysyl-D-alanyl-D-alanine + UDP-N-acetyl-alpha-D-glucosamine(2-)  (intracellular)
   Genes: HCBAA847_0196

10. UDPMurAc(oyl-L-Ala-D-gamma-Glu-L-Lys-D-Ala-D-Ala):undecaprenyl-phosphate phospho-N-acetylmuramoyl-pentapeptide-transferase, EC 2.7.8.13
   undecaprenyldiphosphonato-N-acetylmuramoyl-L-alanyl-D-gamma-glutamyl-L-lysyl-D-alanyl-D-alanine + UMP(2-) ⇌ UDP-N-acetyl-alpha-D-muramoyl-L-alanyl-gamma-D-glutamyl-L-lysyl-D-alanyl-D-alanine + ditrans,octacis-undecaprenyl phosphate  (intracellular)
   Genes: HCBAA847_0033

11. UDP-N-acetylmuramoyl-L-alanyl-gamma-D-glutamyl-meso-2,6-diaminopimeloyl-D-alanyl-D-alanine:undecaprenyl-phosphate phospho-N-acetylmuramoyl-pentapeptide-transferase, EC 2.7.8.13
   UDP-N-acetylmuramoyl-L-alanyl-D-glutamyl-6-carboxy-L-lysyl-D-alanyl-D-alanine + ditrans,octacis-undecaprenyl phosphate ⇌ N-acetylmuramoyl-L-alanyl-D-glutamyl-meso-2,6-diaminopimelyl-D-alanyl-D-alanine-diphosphoundecaprenol + UMP(2-)  (intracellular)
   Genes: HCBAA847_0033

12. UDP-N-acetyl-D-glucosamine:undecaprenyl-diphospho-N-acetylmuramoyl-L-alanyl-gamma-D-glutamyl-meso-2,6-diaminopimeloyl-D-alanyl-D-alanine 4-beta-N-acetylglucosaminlytransferase, EC 2.4.1.227
   H(+) + N-acetylmuramoyl-L-alanyl-D-glutamyl-meso-2,6-diaminopimelyl-D-alanyl-D-alanine-diphosphoundecaprenyl-N-acetylglucosamine + UDP ⇌ N-acetylmuramoyl-L-alanyl-D-glutamyl-meso-2,6-diaminopimelyl-D-alanyl-D-alanine-diphosphoundecaprenol + UDP-N-acetyl-alpha-D-glucosamine(2-)  (intracellular)
   Genes: HCBAA847_0196

13. Phosphoenolpyruvate:UDP-N-acetyl-D-glucosamine 1-carboxyvinyl-transferase, EC 2.5.1.7
   UDP-N-acetyl-alpha-D-glucosamine(2-) + phosphoenolpyruvate ⇌ UDP-N-acetyl-3-O-(1-carboxylatovinyl)-alpha-D-glucosamine + phosphate  (intracellular)
   Genes: HCBAA847_0425

Genes: HCBAA847_0695, HCBAA847_1060, HCBAA847_1754, HCBAA847_0032, HCBAA847_0692, HCBAA847_0425, HCBAA847_1325, HCBAA847_0196, HCBAA847_0033

Subsystem: Peptidoglycan biosynthesis